icosapentaenoate biosynthesis III (8-desaturase, mammals) in Roseicyclus elongatus
Subsystem of Roseibacterium-elongatum (paromita98/RECONSTRUCTION-OF-GENOME-SCALE-METABOLIC-MODEL), a genome-scale metabolic model of Roseicyclus elongatus. It holds 33 reactions and 1 gene.

1. Butanoate:CoA ligase (AMP-forming) (rxn00873_c0), EC 6.2.1.3
   ATP + CoA + Butyrate => PPi + H+ + AMP + Butyryl-CoA  (cytosol)
   Genes: NZ_CP004372_1_176448_174988

2. Palmitate:CoA ligase (AMP-forming) (rxn00947_c0), EC 6.2.1.3
   ATP + CoA + Palmitate => PPi + H+ + AMP + Palmitoyl-CoA  (cytosol)
   Genes: NZ_CP004372_1_176448_174988

3. FACOAL140(ISO) (rxn05247_c0), EC 6.2.1.3
   ATP + CoA + fa1 => PPi + AMP + fa1coa  (cytosol)
   Genes: NZ_CP004372_1_176448_174988

4. FACOAL150(anteiso) (rxn05248_c0), EC 6.2.1.3
   ATP + CoA + fa4 => PPi + AMP + fa4coa  (cytosol)
   Genes: NZ_CP004372_1_176448_174988

5. FACOAL150(ISO) (rxn05249_c0), EC 6.2.1.3
   ATP + CoA + fa3 => PPi + AMP + fa3coa  (cytosol)
   Genes: NZ_CP004372_1_176448_174988

6. FACOAL160(ISO) (rxn05250_c0), EC 6.2.1.3
   ATP + CoA + fa6 => PPi + AMP + fa6coa  (cytosol)
   Genes: NZ_CP004372_1_176448_174988

7. FACOAL170(anteiso) (rxn05251_c0), EC 6.2.1.3
   ATP + CoA + fa12 => PPi + AMP + fa12coa  (cytosol)
   Genes: NZ_CP004372_1_176448_174988

8. FACOAL170(ISO) (rxn05252_c0), EC 6.2.1.3
   ATP + CoA + fa11 => PPi + AMP + fa11coa  (cytosol)
   Genes: NZ_CP004372_1_176448_174988

9. acyl-coenzyme A ligase (rxn05736_c0), EC 6.2.1.3
   ATP + CoA + Myristic acid => PPi + H+ + AMP + Myristoyl-CoA  (cytosol)
   Genes: NZ_CP004372_1_176448_174988

10. fatty-acid-CoA ligase (decanoate transport via vectoral Co-A coupling) (rxn08448_c0), EC 6.2.1.3
   ATP [cytosol] + CoA [cytosol] + H+ [extracellular space] + Decanoate [extracellular space] => PPi [cytosol] + 2 H+ [cytosol] + AMP [cytosol] + Decanoyl-CoA [cytosol]
   Genes: NZ_CP004372_1_176448_174988

11. fatty-acid-CoA ligase (dodecanoate transport via vectoral Co-A coupling) (rxn08449_c0), EC 6.2.1.3
   ATP [cytosol] + CoA [cytosol] + H+ [extracellular space] + ddca [extracellular space] => PPi [cytosol] + 2 H+ [cytosol] + AMP [cytosol] + Lauroyl-CoA [cytosol]
   Genes: NZ_CP004372_1_176448_174988

12. fatty-acid-CoA ligase (tetradecanoate transport via vectoral Co-A coupling) (rxn08450_c0), EC 6.2.1.3
   ATP [cytosol] + CoA [cytosol] + H+ [extracellular space] + Myristic acid [extracellular space] => PPi [cytosol] + 2 H+ [cytosol] + AMP [cytosol] + Myristoyl-CoA [cytosol]
   Genes: NZ_CP004372_1_176448_174988

13. fatty-acid-CoA ligase (tetradecenoate transport via vectoral Co-A coupling) (rxn08451_c0), EC 6.2.1.3
   ATP [cytosol] + CoA [cytosol] + H+ [extracellular space] + tetradecenoate [extracellular space] => PPi [cytosol] + H+ [cytosol] + AMP [cytosol] + Tetradecenoyl-CoA [cytosol]
   Genes: NZ_CP004372_1_176448_174988

14. fatty-acid-CoA ligase (hexadecanoate transport via vectoral Co-A coupling) (rxn08452_c0), EC 6.2.1.3
   ATP [cytosol] + CoA [cytosol] + H+ [extracellular space] + Palmitate [extracellular space] => PPi [cytosol] + 2 H+ [cytosol] + AMP [cytosol] + Palmitoyl-CoA [cytosol]
   Genes: NZ_CP004372_1_176448_174988

15. fatty-acid-CoA ligase (hexadecenoate transport via vectoral Co-A coupling) (rxn08453_c0), EC 6.2.1.3
   ATP [cytosol] + CoA [cytosol] + H+ [extracellular space] + hexadecenoate [extracellular space] => PPi [cytosol] + H+ [cytosol] + AMP [cytosol] + Hexadecenoyl-CoA [cytosol]
   Genes: NZ_CP004372_1_176448_174988

16. fatty-acid-CoA ligase (octadecanoate transport via vectoral Co-A coupling) (rxn08454_c0), EC 6.2.1.3
   ATP [cytosol] + CoA [cytosol] + H+ [extracellular space] + ocdca [extracellular space] => PPi [cytosol] + 2 H+ [cytosol] + AMP [cytosol] + strcoa [cytosol]
   Genes: NZ_CP004372_1_176448_174988

17. fatty-acid-CoA ligase (octadecenoate transport via vectoral Co-A coupling) (rxn08455_c0), EC 6.2.1.3
   ATP [cytosol] + CoA [cytosol] + H+ [extracellular space] + octadecenoate [extracellular space] => PPi [cytosol] + H+ [cytosol] + AMP [cytosol] + Octadecenoyl-CoA [cytosol]
   Genes: NZ_CP004372_1_176448_174988

18. fatty-acid-CoA ligase (hexanoate transport via vectoral Co-A coupling) (rxn08456_c0), EC 6.2.1.3
   ATP [cytosol] + CoA [cytosol] + H+ [extracellular space] + Hexanoate [extracellular space] => PPi [cytosol] + 2 H+ [cytosol] + AMP [cytosol] + Hexanoyl-CoA [cytosol]
   Genes: NZ_CP004372_1_176448_174988

19. fatty-acid-CoA ligase (octanoate transport via vectoral Co-A coupling) (rxn08457_c0), EC 6.2.1.3
   ATP [cytosol] + CoA [cytosol] + H+ [extracellular space] + octanoate [extracellular space] => PPi [cytosol] + 2 H+ [cytosol] + AMP [cytosol] + Octanoyl-CoA [cytosol]
   Genes: NZ_CP004372_1_176448_174988

20. octanoyl-CoA ligase (rxn09444_c0), EC 6.2.1.3
   ATP + CoA + octanoate => PPi + H+ + AMP + Octanoyl-CoA  (cytosol)
   Genes: NZ_CP004372_1_176448_174988

21. fatty-acid--CoA ligase (octadecynoate) (rxn09447_c0), EC 6.2.1.3
   ATP + CoA + octadecynoate => PPi + AMP + Octadecynoyl-CoA  (cytosol)
   Genes: NZ_CP004372_1_176448_174988

22. acyl-coenzyme A ligase (rxn09449_c0), EC 6.2.1.3
   ATP + CoA + ocdca => PPi + H+ + AMP + strcoa  (cytosol)
   Genes: NZ_CP004372_1_176448_174988

23. acyl-coenzyme A ligase (rxn09452_c0), EC 6.2.1.3
   ATP + CoA + ddca => PPi + H+ + AMP + Lauroyl-CoA  (cytosol)
   Genes: NZ_CP004372_1_176448_174988

24. fatty-acid--CoA ligase (decanoate), peroxisomal (rxn09453_c0), EC 6.2.1.3
   ATP + CoA + Decanoate => PPi + H+ + AMP + Decanoyl-CoA  (cytosol)
   Genes: NZ_CP004372_1_176448_174988

25. fatty-acid--CoA ligase (Iso-C16:1) (rxn10019_c0), EC 6.2.1.3
   ATP + CoA + Fatty acid (Iso-C16:1) <=> PPi + H+ + AMP + Iso-C16:1 CoA  (cytosol)
   Genes: NZ_CP004372_1_176448_174988

26. fatty-acid--CoA ligase (anteiso-C17:1) (rxn10020_c0), EC 6.2.1.3
   ATP + CoA + Fatty acid (Anteiso-C17:1) <=> PPi + H+ + AMP + Anteiso-C17:1 CoA  (cytosol)
   Genes: NZ_CP004372_1_176448_174988

27. fatty-acid--CoA ligase (Iso-C17:1) (rxn10021_c0), EC 6.2.1.3
   ATP + CoA + Fatty acid (Iso-C17:1) <=> PPi + H+ + AMP + Iso-C17:1 CoA  (cytosol)
   Genes: NZ_CP004372_1_176448_174988

28. fatty-acid--CoA ligase (Iso-C14:0) (rxn10404_c0), EC 6.2.1.3
   ATP + CoA + fa1 => PPi + AMP + Iso-C14:0 CoA  (cytosol)
   Genes: NZ_CP004372_1_176448_174988

29. fatty-acid--CoA ligase (anteiso-C15:0) (rxn10405_c0), EC 6.2.1.3
   ATP + CoA + fa4 => PPi + AMP + Anteiso-C15:0 CoA  (cytosol)
   Genes: NZ_CP004372_1_176448_174988

30. fatty-acid--CoA ligase (Iso-C15:0) (rxn10406_c0), EC 6.2.1.3
   ATP + CoA + fa3 => PPi + AMP + Iso-C15:0 CoA  (cytosol)
   Genes: NZ_CP004372_1_176448_174988

31. fatty-acid--CoA ligase (Iso-C16:0) (rxn10407_c0), EC 6.2.1.3
   ATP + CoA + fa6 => PPi + AMP + Iso-C16:0 CoA  (cytosol)
   Genes: NZ_CP004372_1_176448_174988

32. fatty-acid--CoA ligase (Iso-C17:0) (rxn10409_c0), EC 6.2.1.3
   ATP + CoA + fa11 => PPi + AMP + Iso-C17:0 CoA  (cytosol)
   Genes: NZ_CP004372_1_176448_174988

33. acyl coa transferase (c18:1(c9)) (rxn12282_c0), EC 6.2.1.3
   ATP + CoA + Oleate => PPi + H+ + AMP + cis-octadec-9-enoyl-coa  (cytosol)
   Genes: NZ_CP004372_1_176448_174988